AGORA2 Streptococcus pneumoniae 6901 05: Ubiquinone and other terpenoid-quinone biosynthesis
Organism: Streptococcus pneumoniae 6901 05
18 reactions and 1 gene.

1. Chorismate pyruvate lyase, EC 4.1.3.40
   chorismate → 4-hydroxybenzoate + Pyruvate  (cytosol)

2. Hydroxybenzoate octaprenyltransferase, EC 2.5.1.39
   4-hydroxybenzoate + all-trans-Octaprenyl diphosphate → 3-Octaprenyl-4-hydroxybenzoate + Diphosphate  (cytosol)

3. Octaprenyl-hydroxybenzoate decarboxylase, EC 4.1.1.-
   3-Octaprenyl-4-hydroxybenzoate + H+ → 2-Octaprenylphenol + CO2  (cytosol)

4. 2-Octaprenylphenol hydroxylase (anaerobic)
   2-Octaprenylphenol + 2 ATP + 3 H2O + NAD+ → 2-Octaprenyl-6-hydroxyphenol + 2 ADP + 3 H+ + NADH + 2 phosphate  (cytosol)

5. 2-octaprenyl-6-hydroxyphenol methylase, EC 2.1.1.222, 2.1.1.64
   2-Octaprenyl-6-hydroxyphenol + S-Adenosyl-L-methionine → 2-Octaprenyl-6-methoxyphenol + S-Adenosyl-L-homocysteine + H+  (cytosol)

6. 2-octaprenyl-6-methoxyphenol hydroxylase (anaerobic), EC 1.14.13.-
   2-Octaprenyl-6-methoxyphenol + 2 ATP + 3 H2O + NAD+ → 2-Octaprenyl-6-methoxy-1,4-benzoquinol + 2 ADP + 3 H+ + NADH + 2 phosphate  (cytosol)

7. 2-Octaprenyl-6-methoxy-benzoquinol methylase, EC 2.1.1.201
   2-Octaprenyl-6-methoxy-1,4-benzoquinol + S-Adenosyl-L-methionine → 2-Octaprenyl-3-methyl-6-methoxy- 1,4-benzoquinol + S-Adenosyl-L-homocysteine + H+  (cytosol)

8. 2-Octaprenyl-3-methyl-6-methoxy-1,4-benzoquinol hydroxylase (anaerobic), EC 1.14.13.-
   2-Octaprenyl-3-methyl-6-methoxy- 1,4-benzoquinol + 2 ATP + 3 H2O + NAD+ → 2-Octaprenyl-3-methyl-5-hydroxy-6-methoxy-1,4-benzoquinol + 2 ADP + 3 H+ + NADH + 2 phosphate  (cytosol)

9. 3-Dimethylubiquinonol 3-methyltransferase, EC 2.1.1.64
   2-Octaprenyl-3-methyl-5-hydroxy-6-methoxy-1,4-benzoquinol + S-Adenosyl-L-methionine → S-Adenosyl-L-homocysteine + H+ + Ubiquinol-8  (cytosol)

10. S-adenosylmethione:2-demthylmenaquinone methyltransferase (menaquinone 7), reversed, EC 2.1.1.163
   S-Adenosyl-L-homocysteine + H+ + Menaquinone 7 → 2-Demethylmenaquinone 7 + S-Adenosyl-L-methionine  (cytosol)

11. 1,4-dihydroxy-2-naphthoate polyprenyltransferase, EC 2.5.1.74
   2-Demethylmenaquinone 7 + CO2 + NADH + Diphosphate → 1,4-Dihydroxy-2-naphthoate + all-trans-Heptaprenyl diphosphate + NAD+  (cytosol)

12. 1,4-dihydroxy-2-naphthoate octaprenyltransferase, EC 2.5.1.74
   1,4-Dihydroxy-2-naphthoate + H+ + all-trans-Octaprenyl diphosphate → 2-Demethylmenaquinol 8 + CO2 + Diphosphate  (cytosol)

13. S-adenosylmethione:2-demthylmenaquinone methyltransferase (menaquinone 8)
   2-Demethylmenaquinone 8 + S-Adenosyl-L-methionine ⇌ S-Adenosyl-L-homocysteine + H+ + Menaquinone 8  (cytosol)
   Genes: 760863.3.1492.peg

14. 2 succinyl 6 hydroxy 2 4 cyclohexadiene 1 carboxylate synthase, EC 4.2.99.20, 2.2.1.9
   2-Oxoglutarate + H+ + Isochorismate ⇌ 2-Succinyl-6-hydroxy-2,4-cyclohexadiene-1-carboxylate + CO2 + Pyruvate  (cytosol)

15. O-succinylbenzoate-CoA synthase, EC 4.2.1.-
   2-Succinyl-6-hydroxy-2,4-cyclohexadiene-1-carboxylate → H2O + o-Succinylbenzoate  (cytosol)

16. o-succinylbenzoate-CoA ligase, EC 6.2.1.26
   ATP + CoA + o-Succinylbenzoate → AMP + Diphosphate + O-Succinylbenzoyl-CoA  (cytosol)

17. naphthoate synthase, EC 4.1.3.36
   O-Succinylbenzoyl-CoA → CoA + 1,4-Dihydroxy-2-naphthoate  (cytosol)

18. isochorismate synthase, EC 5.4.99.6
   chorismate ⇌ Isochorismate  (cytosol)